AGORA2 Actinobacillus pleuropneumoniae serovar 2 str 4226: Thiamine metabolism
Organism: Actinobacillus pleuropneumoniae serovar 2 str 4226
8 reactions and 15 genes.

1. phosphomethylpyrimidine kinase, EC 2.7.4.7
   4-Amino-2-methyl-5-phosphomethylpyrimidine + ATP -> 2-Methyl-4-amino-5-hydroxymethylpyrimidine diphosphate + ADP  (cytosol)
   Genes: 754254.4.507_18.peg
   MetaNetX MNXR69768

2. Thiamine-phosphate diphosphorylase
   2-Methyl-4-amino-5-hydroxymethylpyrimidine diphosphate + 4-Methyl-5-[2-(phosphonooxy)ethyl]-1,3-thiazole-2-carboxylate + 2 proton <-> Carbon dioxide + Diphosphate + Thiamin monophosphate  (cytosol)
   Genes: 754254.4.508_5.peg or 754254.4.509_5.peg

3. thiamine-phosphate kinase, EC 2.7.4.16
   ATP + Thiamin monophosphate -> ADP + Thiamine diphosphate  (cytosol)
   Genes: WP_005618774.1 or APP2_RS01775

4. tRNA uracil 4-sulfurtransferase
   Adenylyl-[ThiS protein] + S-sulfanylcysteine-[IscS protein] + Nicotinamide adenine dinucleotide phosphate - reduced <-> AMP + HS-[IscS protein] + Nicotinamide adenine dinucleotide phosphate + Thiocarboxy-[ThiS protein]  (cytosol)
   Genes: 754254.4.1742_21.peg

5. Thiazole synthase
   1-deoxy-D-xylulose 5-phosphate + Iminoglycine + Thiocarboxy-[ThiS protein] <-> 2-[(2R,5Z)-2-Carboxy-4-methylthiazol-5(2H)-ylidene]ethyl phosphate + 2 Water + proton + [ThiS protein]  (cytosol)
   Genes: 754254.4.502.peg or 754254.4.503.peg

6. thiazole phosphate synthesis
   ATP + L-cysteine + 1-deoxy-D-xylulose 5-phosphate + L-tyrosine -> 4-Hydroxy-benzyl alcohol + 4-Methyl-5-(2-phosphoethyl)-thiazole + L-alanine + AMP + Carbon dioxide + Water + proton + Diphosphate  (cytosol)
   Genes: (APP2_RS02520 or APP2_RS02525) and unknown genes and APP2_RS02530 and WP_005601596.1
   MetaNetX MNXR69971

7. thiamine kinase, EC 2.7.1.89
   ATP + Thiamin -> ADP + proton + Thiamin monophosphate  (cytosol)
   Genes: APP2_RS01385

8. thiaminase, EC 3.5.99.2
   Water + Thiamin -> 4-Amino-5-hydroxymethyl-2-methylpyrimidine + 4-Methyl-5-(2-hydroxyethyl)-thiazole + proton  (cytosol)
   Genes: WP_005602606.1 or APP2_RS07825
   MetaNetX MNXR5106

Genes: 754254.4.502.peg, 754254.4.503.peg, 754254.4.507_18.peg, 754254.4.1742_21.peg, APP2_RS02520, APP2_RS02525, APP2_RS02530, WP_005601596.1, APP2_RS01385, WP_005602606.1, APP2_RS07825, WP_005618774.1, APP2_RS01775, 754254.4.508_5.peg, 754254.4.509_5.peg